563192.3 (emmamglass/ProbioticsAndWomensHealth): Vitamin B6 metabolism
Organism: Bilophila wadsworthia 3_1_6
8 reactions and 7 genes.
The model file names no subsystems; reactions are grouped by the subsystem or pathway that their identifiers have in BiGG, VMH, KEGG or MetaCyc, so a group may be only a fragment of its pathway.
Identifiers like dde:Dde_2742 are KEGG genes, often of other species, which seem to stand in for this genome's matching genes.

1. 2.7.1.35 (Plastidal) (rxn38692_c), EC 2.7.1.-
   Pyridoxol + ATP <=> ADP + H+ + Pyridoxine phosphate  (cytosol)
   Genes: dde:Dde_2742

2. 2.7.1.35 (Plastidal) (rxn38694_c)
   PM + ATP <=> Pyridoxamine phosphate + ADP + H+  (cytosol)
   Genes: dde:Dde_2742

3. NAD-dependent threonine 4-phosphate dehydrogenase (rxn03951_c), EC 1.1.1.262
   4-(Phosphonooxy)-threonine + NAD <=> 2-Amino-3-oxo-4-phosphonooxybutyrate + NADH + H+  (cytosol)
   Genes: rhj:HZY79_12550 or sted:SPTER_01350

4. rxn05116 (rxn05116_c)
   H+ + 2-Amino-3-oxo-4-phosphonooxybutyrate => CO2 + 3-Amino-2-oxopropyl phosphate  (cytosol)
   Genes: rhj:HZY79_12550 or sted:SPTER_01350

5. pyridoxine 5'-phosphate synthase (rxn04070_c), EC 2.6.99.2
   3-Amino-2-oxopropyl phosphate + 1-deoxy-D-xylulose5-phosphate => Pyridoxine phosphate + 2 H2O + Phosphate + H+  (cytosol)
   Genes: dps:DP1605

6. Pyridoxamine:pyruvate aminotransferase (rxn01253_c), EC 2.6.1.30
   Pyruvate + PM <=> L-Alanine + Pyridoxal  (cytosol)
   Genes: ldn:H9L06_08540

7. Rxnbwi-11.D (rxn38691_c), EC 2.7.1.35
   Pyridoxal + ATP <=> Pyridoxal phosphate + ADP + H+  (cytosol)
   Genes: dde:Dde_2742

8. O-Phospho-4-hydroxy-L-threonine phospho-lyase (adding water) (rxn03446_c), EC 4.2.3.1
   H2O + 4-(Phosphonooxy)-threonine => 4-Hydroxy-L-threonine + Phosphate  (cytosol)
   Genes: dvm:DvMF_1945 or mox:DAMO_2062

Genes: dps:DP1605, dde:Dde_2742, rhj:HZY79_12550, sted:SPTER_01350, ldn:H9L06_08540, dvm:DvMF_1945, mox:DAMO_2062